One subsystem of AGORA2 Klebsiella pneumoniae subsp rhinoscleris ATCC 13884, a genome-scale metabolic model of Klebsiella pneumoniae subsp rhinoscleris ATCC 13884, version 2.01: 12 reactions and 16 genes.
Reactions are grouped by the subsystem they have in other AGORA2 strains.

- D-Glutamate <=> L-glutamate in the cytoplasm. glutamate racemase (EC 5.1.1.3), encoded by 667127.3.4997.peg.
- 4-Aminobutanoate + 2-Oxoglutarate <=> L-glutamate + Succinic semialdehyde in the cytoplasm. 4-aminobutyrate transaminase (EC 2.6.1.19), encoded by BN1223_RS15050.
- 2-Oxoglutarate + L-alanine <=> L-glutamate + Pyruvate in the cytoplasm. L-Alanine Transaminase (EC 2.6.1.2), encoded by 667127.3.241.peg or 667127.3.242.peg.
- ATP + L-glutamate + proton <=> ADP + L-Glutamyl 1-phosphate in the cytoplasm. ATP:L-glutamate 1-phosphotransferase, encoded by WP_002916508.1 or BN1223_RS07500.
- ATP + L-glutamate + Ammonium => ADP + L-glutamine + proton + hydrogenphosphate in the cytoplasm. Glutamine Synthetase (EC 6.3.1.2), encoded by 667127.3.4922_18.peg.
- L-glutamine + Water => L-glutamate + Ammonium in the cytoplasm. glutaminase (EC 1.4.1.13, 1.4.7.1, 3.5.1.2, 3.5.1.38, 4.3.3.6, 6.3.4.2, 6.3.5.2, 6.3.5.4, 6.3.5.5), encoded by 667127.3.1535.peg.
- L-glutamate + Water + Nicotinamide adenine dinucleotide => 2-Oxoglutarate + proton + Nicotinamide adenine dinucleotide - reduced + Ammonium in the cytoplasm. glutamate dehydrogenase (NAD) (EC 1.4.1.4), encoded by 667127.3.561.peg.
- L-glutamate + Water + Nicotinamide adenine dinucleotide phosphate <=> 2-Oxoglutarate + proton + Nicotinamide adenine dinucleotide phosphate - reduced + Ammonium in the cytoplasm. glutamate dehydrogenase (NADP) (EC 1.4.1.4), encoded by 667127.3.561.peg or 667127.3.746_8.peg.
- 2 L-glutamate + Nicotinamide adenine dinucleotide phosphate <=> 2-Oxoglutarate + L-glutamine + proton + Nicotinamide adenine dinucleotide phosphate - reduced in the cytoplasm. L-Glutamate:NADP+ oxidoreductase (transaminating) (EC 1.4.1.13), encoded by (BN1223_RS06470 or BN1223_RS21325) and BN1223_RS06475.
- 2-Oxoglutarate + L-glutamine + proton + Nicotinamide adenine dinucleotide - reduced => 2 L-glutamate + Nicotinamide adenine dinucleotide in the cytoplasm. glutamate synthase (NADH2) (EC 1.4.1.13), encoded by 667127.3.3010_1.peg or 667127.3.3011_2.peg.
- 1-Pyrroline-5-carboxylate + 2 Water + Nicotinamide adenine dinucleotide => L-glutamate + proton + Nicotinamide adenine dinucleotide - reduced in the cytoplasm. 1-pyrroline-5-carboxylate dehydrogenase (EC 1.5.1.12), encoded by BN1223_RS22235.
- L-Glutamate 5-semialdehyde + Water + Nicotinamide adenine dinucleotide => L-glutamate + 2 proton + Nicotinamide adenine dinucleotide - reduced in the cytoplasm. 1-pyrroline-5-carboxylate dehydrogenase (EC 1.5.1.12), encoded by BN1223_RS22235.

Subsystem: Glutamate metabolism